One subsystem of 1408438.3 (emmamglass/ProbioticsAndWomensHealth), a genome-scale metabolic model of Hutsoniella sourekii ATCC 700629: 35 reactions and 18 genes.
The model file names no subsystems; reactions are grouped by the subsystem or pathway that their identifiers have in BiGG, VMH, KEGG or MetaCyc, so a group may be only a fragment of its pathway.
Identifiers like dpm:FNV33_01125 are KEGG genes, often of other species, which seem to stand in for this genome's matching genes.

1. 2enoyl-acp reductase (c4:0), EC 1.3.1.9, 2.3.1.86
   Butyryl-ACP + NAD <-> But-2-enoyl-[acyl-carrier protein] + NADH + 2 H+  (cytosol)
   Genes: dpm:FNV33_01125 or lps:LPST_C0715

2. Crotonoyl-[Acyl-Carrier-Protein] Hydratase, EC 4.2.1.58
   (R)-3-Hydroxybutanoyl-[acyl-carrier protein] <-> H2O + But-2-enoyl-[acyl-carrier protein]  (cytosol)
   Genes: adc:FOC79_07225

3. C-acyltransferase(decarboxylating, oxoacyl- and enoyl-reducing), EC 1.3.1.9, 2.3.1.86
   Myristoyl-ACP + NAD <-> (2E)-Tetradecenoyl-[acp] + NADH + 2 H+  (cytosol)
   Genes: dpm:FNV33_01125 or lps:LPST_C0715

4. Fatty-Acid Synthase, EC 2.3.1.85, 2.3.1.86, 4.2.1.59
   HMA <-> H2O + (2E)-Tetradecenoyl-[acp]  (cytosol)
   Genes: adc:FOC79_07225

5. Trans Dodec-2-Enoyl-[Acp] Reductase, EC 1.3.1.9, 2.3.1.86
   Dodecanoyl-ACP + NAD <-> (2E)-Dodecenoyl-[acp] + NADH + 2 H+  (cytosol)
   Genes: dpm:FNV33_01125 or lps:LPST_C0715

6. Fatty-Acid Synthase, EC 2.3.1.85, 2.3.1.86, 4.2.1.58
   D-3-Hydroxydodecanoyl-[acp] <-> H2O + (2E)-Dodecenoyl-[acp]  (cytosol)
   Genes: adc:FOC79_07225

7. 2enoyl-acp reductase (c16:0), EC 1.3.1.9, 2.3.1.86
   hexadecanoyl-acp + NAD <-> (2E)-Hexadecenoyl-[acp] + NADH + H+  (cytosol)
   Genes: dpm:FNV33_01125 or lps:LPST_C0715

8. Fatty-Acid Synthase, EC 2.3.1.85, 2.3.1.86, 4.2.1.61
   2 H+ + R-3-hydroxypalmitoyl-acyl-carrierprotein- <-> H2O + (2E)-Hexadecenoyl-[acp]  (cytosol)
   Genes: adc:FOC79_07225

9. Trans Oct-2-Enoyl-[Acp] Reductase, EC 1.3.1.9, 2.3.1.86
   Octanoyl-ACP + NAD <-> (2E)-Octenoyl-[acp] + NADH + H+  (cytosol)
   Genes: dpm:FNV33_01125 or lps:LPST_C0715

10. Fatty-Acid Synthase, EC 2.3.1.85, 2.3.1.86, 4.2.1.58
   (R)-3-Hydroxyoctanoyl-[acyl-carrier protein] <-> H2O + (2E)-Octenoyl-[acp]  (cytosol)
   Genes: adc:FOC79_07225

11. 2enoyl-acp reductase (c10:0), EC 1.3.1.9, 2.3.1.86
   Decanoyl-ACP + NAD <-> (2E)-Decenoyl-[acp] + NADH + 2 H+  (cytosol)
   Genes: dpm:FNV33_01125 or lps:LPST_C0715

12. Fatty-Acid Synthase, EC 2.3.1.85, 2.3.1.86, 4.2.1.58
   (R)-3-Hydroxydecanoyl-[acyl-carrier protein] <-> H2O + H+ + (2E)-Decenoyl-[acp]  (cytosol)
   Genes: adc:FOC79_07225

13. Trans Hex-2-Enoyl-[Acp]-Reductase, EC 1.3.1.9, 2.3.1.86
   Hexanoyl-ACP + NAD <-> (2E)-Hexenoyl-[acp] + NADH + H+  (cytosol)
   Genes: dpm:FNV33_01125 or lps:LPST_C0715

14. Fatty-Acid Synthase, EC 2.3.1.85, 2.3.1.86, 4.2.1.58
   D-3-Hydroxyhexanoyl-[acp] <-> H2O + (2E)-Hexenoyl-[acp]  (cytosol)
   Genes: adc:FOC79_07225

15. Fatty-Acyl-Acp Hydrolase (N-C8:0), EC 3.1.2.-, 3.1.2.14
   H2O + Octanoyl-ACP <-> octanoate + H+ + ACP  (cytosol)
   Genes: abae:CL176_01645

16. Fatty-Acyl-Acp Hydrolase (N-C10:0), EC 3.1.2.-, 3.1.2.14
   H2O + Decanoyl-ACP <-> Decanoate + H+ + ACP  (cytosol)
   Genes: abae:CL176_01645

17. 3.1.2.21-RXN, EC 3.1.2.14
   H2O + Dodecanoyl-ACP <-> ddca + H+ + ACP  (cytosol)
   Genes: abae:CL176_01645

18. 3-oxo-hexanoyl-[acyl-carrier protein] synthase, EC 2.3.1.179, 2.3.1.180, 2.3.1.41
   Malonyl-acyl-carrierprotein- + Butyryl-ACP <-> CO2 + 3-Oxohexanoyl-[acp] + ACP  (cytosol)
   Genes: dpm:FNV33_01140

19. 3-Hydroxyhexanoyl-[Acyl-Carrier Protein] Reductase, EC 1.1.1.100, 2.3.1.85, 2.3.1.86
   D-3-Hydroxyhexanoyl-[acp] + NADP <-> 3-Oxohexanoyl-[acp] + NADPH  (cytosol)
   Genes: eav:EH197_00955 or spoa:EQM13_17665 or abae:CL176_03670 or aur:HMPREF9243_1163

20. 3-oxoacyl-[acyl-carrier-protein] synthase, EC 2.3.1.179, 2.3.1.180, 2.3.1.41
   Myristoyl-ACP + Malonyl-acyl-carrierprotein- <-> CO2 + 3-oxohexadecanoyl-acp + ACP  (cytosol)
   Genes: dpm:FNV33_01140

21. (3R)-3-Hydroxypalmitoyl-[acyl-carrier-protein]:NADP+ oxidoreductase, EC 1.1.1.100, 2.3.1.85, 2.3.1.86
   R-3-hydroxypalmitoyl-acyl-carrierprotein- + NADP + 2 H+ <-> 3-oxohexadecanoyl-acp + NADPH  (cytosol)
   Genes: eav:EH197_00955 or spoa:EQM13_17665 or abae:CL176_03670 or aur:HMPREF9243_1163

22. 3-oxo-decanoyl-[acyl-carrier protein] synthase, EC 2.3.1.179, 2.3.1.180, 2.3.1.41
   Octanoyl-ACP + Malonyl-acyl-carrierprotein- <-> CO2 + 3-oxodecanoyl-acp + ACP  (cytosol)
   Genes: dpm:FNV33_01140

23. (3R)-3-Hydroxydecanoyl-[acyl-carrier-protein]:NADP+ oxidoreductase, EC 1.1.1.100, 2.3.1.85, 2.3.1.86
   (R)-3-Hydroxydecanoyl-[acyl-carrier protein] + NADP <-> 3-oxodecanoyl-acp + NADPH + H+  (cytosol)
   Genes: eav:EH197_00955 or spoa:EQM13_17665 or abae:CL176_03670 or aur:HMPREF9243_1163

24. Beta-Ketoacyl-Acp Synthetase, EC 2.3.1.179, 2.3.1.180, 2.3.1.41
   Dodecanoyl-ACP + Malonyl-acyl-carrierprotein- <-> CO2 + 3-oxotetradecanoyl-acp + ACP  (cytosol)
   Genes: dpm:FNV33_01140

25. 3-Oxo-Meristoyl-[Acyl-Carrier Protein] Reductase, EC 1.1.1.100, 2.3.1.85, 2.3.1.86
   HMA + NADP <-> 3-oxotetradecanoyl-acp + NADPH  (cytosol)
   Genes: eav:EH197_00955 or spoa:EQM13_17665 or abae:CL176_03670 or aur:HMPREF9243_1163

26. 3-oxo-octanoyl-[acyl-carrier protein] synthase, EC 2.3.1.179, 2.3.1.180, 2.3.1.41
   H+ + Hexanoyl-ACP + Malonyl-acyl-carrierprotein- <-> CO2 + 3-oxooctanoyl-acp + ACP  (cytosol)
   Genes: dpm:FNV33_01140

27. (3R)-3-Hydroxyoctanoyl-[acyl-carrier-protein]:NADP+ oxidoreductase, EC 1.1.1.100, 2.3.1.85, 2.3.1.86
   (R)-3-Hydroxyoctanoyl-[acyl-carrier protein] + NADP <-> 3-oxooctanoyl-acp + NADPH + H+  (cytosol)
   Genes: eav:EH197_00955 or spoa:EQM13_17665 or abae:CL176_03670 or aur:HMPREF9243_1163

28. Acetoacetyl-[Acyl-Carrier Protein] Synthase, EC 2.3.1.179, 2.3.1.180, 2.3.1.41
   Acetyl-ACP + Malonyl-acyl-carrierprotein- <-> CO2 + Acetoacetyl-ACP + ACP  (cytosol)
   Genes: dpm:FNV33_01140

29. (3R)-3-Hydroxybutanoyl-[acyl-carrier protein]:NADP+ oxidoreductase, EC 1.1.1.100, 2.3.1.85, 2.3.1.86
   (R)-3-Hydroxybutanoyl-[acyl-carrier protein] + NADP <-> Acetoacetyl-ACP + NADPH  (cytosol)
   Genes: eav:EH197_00955 or spoa:EQM13_17665 or abae:CL176_03670 or aur:HMPREF9243_1163

30. 3-oxo-dodecanoyl-[acyl-carrier protein] synthase, EC 2.3.1.179, 2.3.1.180, 2.3.1.41
   Decanoyl-ACP + Malonyl-acyl-carrierprotein- <-> CO2 + 3-oxododecanoyl-acp + ACP  (cytosol)
   Genes: dpm:FNV33_01140

31. 3-Oxo-Dodecanoyl-[Acyl-Carrier Protein] Reductase, EC 1.1.1.100, 2.3.1.85, 2.3.1.86
   D-3-Hydroxydodecanoyl-[acp] + NADP <-> 3-oxododecanoyl-acp + NADPH  (cytosol)
   Genes: eav:EH197_00955 or spoa:EQM13_17665 or abae:CL176_03670 or aur:HMPREF9243_1163

32. 3-Oxoacyl-[Acyl-Carrier-Protein] Synthase Homolog, EC 2.3.1.-, 2.3.1.179, 2.3.1.41
   H+ + hexadecanoyl-acp + Malonyl-acyl-carrierprotein- <-> 3-Oxostearoyl-[acp] + CO2 + ACP  (cytosol)
   Genes: dpm:FNV33_01140

33. FabD, EC 2.3.1.39, 2.3.1.85, 2.3.1.86
   H+ + Malonyl-CoA + ACP <-> CoA + Malonyl-acyl-carrierprotein-  (cytosol)
   Genes: abae:CL176_03665

34. ACCOACr, EC 6.4.1.2
   ATP + Acetyl-CoA + H2CO3 -> Malonyl-CoA + ADP + Phosphate + H+  (cytosol)
   Genes: abae:CL176_03680 or abae:CL176_03700 or adc:FOC79_07230 or abae:CL176_03695

35. Acyl-Coenzyme A Ligase, EC 6.2.1.3
   Palmitate + ATP + CoA -> Palmitoyl-CoA + PPi + AMP + H+  (cytosol)
   Genes: bgm:CAL15_20670 or stk:STP_1827 or sub:SUB1802 or ele:Elen_2879

Genes: dpm:FNV33_01125, lps:LPST_C0715, abae:CL176_01645, eav:EH197_00955, spoa:EQM13_17665, abae:CL176_03670, aur:HMPREF9243_1163, abae:CL176_03680, abae:CL176_03700, adc:FOC79_07230, abae:CL176_03695, bgm:CAL15_20670, stk:STP_1827, sub:SUB1802, ele:Elen_2879, dpm:FNV33_01140, adc:FOC79_07225, abae:CL176_03665

Subsystem: Fatty acid biosynthesis